One subsystem of AGORA2 Enterococcus faecium VAN 222, a genome-scale metabolic model of Enterococcus faecium VAN 222, version 2.01: 12 reactions and 18 genes.

reaction | equation | compartment | EC | gene rule | PMID
S-adenosylhomocysteine nucleosidase reversible | S-Adenosyl-L-homocysteine + H2O <=> Adenine + S-Ribosyl-L-homocysteine | cytosol | 3.2.2.9 | SKS_RS06400 and SKS_RS06400 | -
S-ribosylhomocysteine cleavage enzyme | S-Ribosyl-L-homocysteine => 4,5-dihydroxy-2,3-pentanedione + L-homocysteine | cytosol | 4.4.1.21 | SKS_RS06070 | -
Cystathionine Beta-Synthase | L-homocysteine + L-serine => L-cystathionine + H2O | cytosol | 4.2.1.22 | 1157467.3.1564_5.peg or 1157467.3.512_8.peg | -
Cystathionine G-Lyase | L-cystathionine + H2O => 2-Oxobutanoate + L-cysteine + Ammonium | cytosol | 4.4.1.1 | SKS_RS06075 | -
Cysteine Desulfhydrase | L-cysteine + H2O => Hydrogen sulfide + Ammonium + Pyruvate | cytosol | 4.4.1.1 | SKS_RS06075 or SKS_RS14000 | -
cysteine synthase | O-Acetyl-L-serine + Hydrogen sulfide => Acetate + L-cysteine + H+ | cytosol | 2.5.1.47 | 1157467.3.1564_5.peg or 1157467.3.512_8.peg | -
cysteine synthase (Thiosulfate) | O-Acetyl-L-serine + Reduced thioredoxin + thiosulfate(2-) <=> Acetate + L-cysteine + H+ + Sulfite + Oxidized thioredoxin | cytosol | 2.5.1.47 | SKS_RS11055 | -
L-methionine-S-oxide reductase, reversible | L-Methionine Sulfoxide + Reduced thioredoxin <=> H2O + L-methionine + Oxidized thioredoxin | cytosol | 1.8.4.13, 1.8.4.14 | SKS_RS04500 or SKS_RS15835 or SKS_RS11935 | -
Methionine Adenosyltransferase | ATP + H2O + L-methionine => S-Adenosyl-L-methionine + phosphate + Diphosphate | cytosol | 2.5.1.6 | SKS_RS05670 | -
5 methyltetrahydropteroyltriglutamate homocysteine S methyltransferase | 5 Methyltetrahydropteroyltri L glutamate + L-homocysteine => L-methionine + Tetrahydropteroyltri L glutamate | cytosol | 2.1.1.14 | 1157467.3.1174_20.peg or 1157467.3.740_20.peg | -
Serine acetyltransferase (EC 2.3.1.30) | Acetyl-CoA + L-serine => O-Acetyl-L-serine + CoA | cytosol | 2.3.1.30 | 1157467.3.2499_1.peg or 1157467.3.2518_2.peg or 1157467.3.519_3.peg | -
L-Serine Ammonia-Lyase Ec:4.3.1.17 | L-serine => Ammonium + Pyruvate | cytosol | 4.3.1.17 | SKS_RS14880 and SKS_RS14885 | -

Genes: SKS_RS06400, SKS_RS06075, SKS_RS14000, 1157467.3.1564_5.peg, 1157467.3.512_8.peg, SKS_RS11055, SKS_RS05670, SKS_RS04500, SKS_RS15835, SKS_RS11935, 1157467.3.1174_20.peg, 1157467.3.740_20.peg, SKS_RS06070, 1157467.3.2499_1.peg, 1157467.3.2518_2.peg, 1157467.3.519_3.peg, SKS_RS14880, SKS_RS14885

Subsystem: Methionine and cysteine metabolism